Selenoamino acid metabolism in Bacillus cereus BAG2O 2
Subsystem of AGORA2 Bacillus cereus BAG2O 2, a genome-scale metabolic model of Bacillus cereus BAG2O 2, version 2.01. It holds 4 reactions and 20 genes.

1. Cystathionine Gamma-Lyase, EC 4.4.1.1
   H2O + selenomethionine ⇌ 2-Oxobutanoate + Methaneselenol + Ammonium  (cytosol)
   Genes: 1053177.3.4242.peg

2. Se-Adenosylselenohomocysteine Hydrolase, EC 3.3.1.1
   H2O + Se-Adenosylselenohomocysteine → Adenosine + Selenohomocysteine  (cytosol)
   Genes: ICQ_RS24140 or WP_000709524.1 or WP_000816780.1 or WP_000798728.1 or WP_000844920.1 or WP_001007271.1 or WP_001001101.1 or WP_000609833.1 or ICQ_RS20160 or WP_000806314.1 or ICQ_RS13755 or ICQ_RS01125 or ICQ_RS13760 or ICQ_RS07115

3. Selanocystathionine Beta-Synthase, EC 4.2.1.22
   Selenohomocysteine + L-serine → H2O + Selenocystathionine  (cytosol)
   Genes: ICQ_RS20720

4. selenocysteine synthase, EC 2.9.1.1
   Selenophosphate + L-Seryl-tRNA(Sec) → H+ + phosphate + L-Selenocysteinyl-tRNA(Sec)  (cytosol)
   Genes: ICQ_RS16835 or WP_000975464.1 or WP_000976872.1 or ICQ_RS24270